One subsystem of AGORA2 Photobacterium sp SKA34, a genome-scale metabolic model of Photobacterium sp SKA34, version 2.01: 8 reactions and 9 genes.
Reactions are grouped by the subsystem they have in other AGORA2 strains.

- (R)-3-hydroxybutanoyl-CoA(4-) + NADP+ <=> Acetoacetyl-CoA + H+ + NADPH in the cytoplasm. (R)-3-Hydroxybutanoyl-CoA:NADP+ oxidoreductase, encoded by Photobacterium_sp_SKA34__.RAST.CDS.3296. MetaNetX MNXR11014.
- Formate + NAD+ => CO2 + NADH in the cytoplasm. Formate Dehydrogenase (EC 1.2.1.2), encoded by Photobacterium_sp_SKA34__.RAST.CDS.3819 or Photobacterium_sp_SKA34__.RAST.CDS.2369 or Photobacterium_sp_SKA34__.RAST.CDS.3975 or Photobacterium_sp_SKA34__.RAST.CDS.3817. Rhea 15988; KEGG R00519; MetaNetX MNXR99475.
- CoA + H+ + L-malate <=> Acetyl-CoA + glyoxylate + H2O in the cytoplasm. Glyoxylate synthase, reversible (EC 2.3.3.9), encoded by Photobacterium_sp_SKA34__.RAST.CDS.1544. MetaNetX MNXR3388.
- glyoxylate + H+ + NADH => glycolate + NAD+ in the cytoplasm. Glycolate dehydrogenase (NAD) (EC 1.1.1.26), encoded by unknown gene and Photobacterium_sp_SKA34__.RAST.CDS.1280. MetaNetX MNXR2759.
- glyoxylate + H+ + NADPH => glycolate + NADP+ in the cytoplasm. Glycolate Dehydrogenase (NADP) (EC 1.1.1.79), encoded by unknown gene and Photobacterium_sp_SKA34__.RAST.CDS.1280. Rhea 10995; KEGG R00465; MetaNetX MNXR100332.
- 2-phosphonatoglycolate(3-) + H2O => glycolate + phosphate in the cytoplasm. Phosphoglycolate Phosphatase (EC 3.1.3.18), encoded by Photobacterium_sp_SKA34__.RAST.CDS.4525. MetaNetX MNXR4193.
- 2-Hydroxy-3-oxopropanoate + H+ + NADH => D-glycerate + NAD+ in the cytoplasm. tartronate semialdehyde reductase irreversible, encoded by Photobacterium_sp_SKA34__.RAST.CDS.2272.
- 2-Hydroxy-3-oxopropanoate + H+ + NADPH <=> D-glycerate + NADP+ in the cytoplasm. tartronate semialdehyde reductase, NADP (EC 1.1.1.60), encoded by Photobacterium_sp_SKA34__.RAST.CDS.2272. MetaNetX MNXR6034.

Subsystem: Glyoxylate and dicarboxylate metabolism